Metabolic pathways - Ottowia sp. oral taxon 894 (part 1 of 5)
KEGG pathway oto01100
Organism: Ottowia sp. oral taxon 894 (Prokaryotes > Bacteria > Betaproteobacteria > Ottowia)
Genes are placed on KEGG's reference pathway by orthology. The organism may not use every step.
Class: Pathway map

Fatty acid biosynthesis, elongation (module M00083, complete in this genome)
(1) Acetyl-[acyl-carrier protein] + Malonyl-[acyl-carrier protein] <=> Acetoacetyl-[acp]. Acetyl-[acyl-carrier protein] + Malonyl-[acyl-carrier protein] <=> Acetoacetyl-[acp] + CO2 + Acyl-carrier protein (R04355, EC 2.3.1.179, 2.3.1.41). Catalysed by 3-oxoacyl-[acyl-carrier-protein] synthase I: ADJ79_01950, ADJ79_03015; 3-oxoacyl-[acyl-carrier-protein] synthase II: ADJ79_05080.
(2) Acetoacetyl-[acp] <=> (3R)-3-Hydroxybutanoyl-[acyl-carrier protein]. (3R)-3-Hydroxybutanoyl-[acyl-carrier protein] + NADP+ <=> Acetoacetyl-[acp] + NADPH + H+ (R04533, EC 1.1.1.100). Catalysed by 3-oxoacyl-[acyl-carrier protein] reductase: fabG (ADJ79_03000), fabG (ADJ79_05090), fabG (ADJ79_07590).
(3) (3R)-3-Hydroxybutanoyl-[acyl-carrier protein] <=> But-2-enoyl-[acyl-carrier protein]. (3R)-3-Hydroxybutanoyl-[acyl-carrier protein] <=> But-2-enoyl-[acyl-carrier protein] + H2O (R04428, EC 4.2.1.59). Catalysed by 3-hydroxyacyl-[acyl-carrier protein] dehydratase / trans-2-decenoyl-[acyl-carrier protein] isomerase: ADJ79_01945; 3-hydroxyacyl-[acyl-carrier-protein] dehydratase: ADJ79_01510.
(4) But-2-enoyl-[acyl-carrier protein] <=> Butyryl-[acp]. Butyryl-[acp] + NAD+ <=> But-2-enoyl-[acyl-carrier protein] + NADH + H+ (R04429, EC 1.3.1.9). Catalysed by enoyl-[acyl-carrier protein] reductase I: ADJ79_09430. Alternatively: Butyryl-[acp] + NADP+ <=> But-2-enoyl-[acyl-carrier protein] + NADPH + H+ (R04430, EC 1.3.1.10). Catalysed by enoyl-[acyl-carrier protein] reductase I: ADJ79_09430.
(5) Butyryl-[acp] + Malonyl-[acyl-carrier protein] <=> 3-Oxohexanoyl-[acp]. Butyryl-[acp] + Malonyl-[acyl-carrier protein] <=> 3-Oxohexanoyl-[acp] + CO2 + Acyl-carrier protein (R04952, EC 2.3.1.179, 2.3.1.41). Catalysed by 3-oxoacyl-[acyl-carrier-protein] synthase I: ADJ79_01950, ADJ79_03015; 3-oxoacyl-[acyl-carrier-protein] synthase II: ADJ79_05080.
(6) 3-Oxohexanoyl-[acp] <=> (3R)-3-Hydroxyhexanoyl-[acyl-carrier protein]. (3R)-3-Hydroxyhexanoyl-[acyl-carrier protein] + NADP+ <=> 3-Oxohexanoyl-[acp] + NADPH + H+ (R04953, EC 1.1.1.100). Catalysed by 3-oxoacyl-[acyl-carrier protein] reductase: fabG.
(7) (3R)-3-Hydroxyhexanoyl-[acyl-carrier protein] <=> trans-Hex-2-enoyl-[acp]. (3R)-3-Hydroxyhexanoyl-[acyl-carrier protein] <=> trans-Hex-2-enoyl-[acp] + H2O (R04954, EC 4.2.1.59). Catalysed by 3-hydroxyacyl-[acyl-carrier protein] dehydratase / trans-2-decenoyl-[acyl-carrier protein] isomerase: ADJ79_01945; 3-hydroxyacyl-[acyl-carrier-protein] dehydratase: ADJ79_01510.
(8) trans-Hex-2-enoyl-[acp] <=> Hexanoyl-[acp]. Hexanoyl-[acp] + NAD+ <=> trans-Hex-2-enoyl-[acp] + NADH + H+ (R04955, EC 1.3.1.9). Catalysed by enoyl-[acyl-carrier protein] reductase I: ADJ79_09430. Alternatively: Hexanoyl-[acp] + NADP+ <=> trans-Hex-2-enoyl-[acp] + NADPH + H+ (R04956, EC 1.3.1.10). Catalysed by enoyl-[acyl-carrier protein] reductase I: ADJ79_09430.
(9) Hexanoyl-[acp] + Malonyl-[acyl-carrier protein] <=> 3-Oxooctanoyl-[acp]. Hexanoyl-[acp] + Malonyl-[acyl-carrier protein] <=> 3-Oxooctanoyl-[acp] + CO2 + Acyl-carrier protein (R04957, EC 2.3.1.179, 2.3.1.41). Catalysed by 3-oxoacyl-[acyl-carrier-protein] synthase I: ADJ79_01950, ADJ79_03015; 3-oxoacyl-[acyl-carrier-protein] synthase II: ADJ79_05080.
(10) 3-Oxooctanoyl-[acp] <=> (3R)-3-Hydroxyoctanoyl-[acyl-carrier protein]. (3R)-3-Hydroxyoctanoyl-[acyl-carrier protein] + NADP+ <=> 3-Oxooctanoyl-[acp] + NADPH + H+ (R04536, EC 1.1.1.100). Catalysed by 3-oxoacyl-[acyl-carrier protein] reductase: fabG.
(11) (3R)-3-Hydroxyoctanoyl-[acyl-carrier protein] <=> trans-Oct-2-enoyl-[acp]. (3R)-3-Hydroxyoctanoyl-[acyl-carrier protein] <=> trans-Oct-2-enoyl-[acp] + H2O (R04537, EC 4.2.1.59). Catalysed by 3-hydroxyacyl-[acyl-carrier protein] dehydratase / trans-2-decenoyl-[acyl-carrier protein] isomerase: ADJ79_01945; 3-hydroxyacyl-[acyl-carrier-protein] dehydratase: ADJ79_01510.
(12) trans-Oct-2-enoyl-[acp] <=> Octanoyl-[acp]. Octanoyl-[acp] + NAD+ <=> trans-Oct-2-enoyl-[acp] + NADH + H+ (R04958, EC 1.3.1.9). Catalysed by enoyl-[acyl-carrier protein] reductase I: ADJ79_09430. Alternatively: Octanoyl-[acp] + NADP+ <=> trans-Oct-2-enoyl-[acp] + NADPH + H+ (R04959, EC 1.3.1.10). Catalysed by enoyl-[acyl-carrier protein] reductase I: ADJ79_09430.
(13) Octanoyl-[acp] + Malonyl-[acyl-carrier protein] <=> 3-Oxodecanoyl-[acp]. Octanoyl-[acp] + Malonyl-[acyl-carrier protein] <=> 3-Oxodecanoyl-[acp] + CO2 + Acyl-carrier protein (R04960, EC 2.3.1.179, 2.3.1.41). Catalysed by 3-oxoacyl-[acyl-carrier-protein] synthase I: ADJ79_01950, ADJ79_03015; 3-oxoacyl-[acyl-carrier-protein] synthase II: ADJ79_05080.
(14) 3-Oxodecanoyl-[acp] <=> (3R)-3-Hydroxydecanoyl-[acyl-carrier protein]. (3R)-3-Hydroxydecanoyl-[acyl-carrier protein] + NADP+ <=> 3-Oxodecanoyl-[acp] + NADPH (R04534, EC 1.1.1.100). Catalysed by 3-oxoacyl-[acyl-carrier protein] reductase: fabG.
(15) (3R)-3-Hydroxydecanoyl-[acyl-carrier protein] <=> trans-Dec-2-enoyl-[acp]. (3R)-3-Hydroxydecanoyl-[acyl-carrier protein] <=> trans-Dec-2-enoyl-[acp] + H2O (R04535, EC 4.2.1.59). Catalysed by 3-hydroxyacyl-[acyl-carrier protein] dehydratase / trans-2-decenoyl-[acyl-carrier protein] isomerase: ADJ79_01945; 3-hydroxyacyl-[acyl-carrier-protein] dehydratase: ADJ79_01510.
(16) trans-Dec-2-enoyl-[acp] <=> Decanoyl-[acp]. Decanoyl-[acp] + NAD+ <=> trans-Dec-2-enoyl-[acp] + NADH + H+ (R04961, EC 1.3.1.9). Catalysed by enoyl-[acyl-carrier protein] reductase I: ADJ79_09430. Alternatively: Decanoyl-[acp] + NADP+ <=> trans-Dec-2-enoyl-[acp] + NADPH + H+ (R04962, EC 1.3.1.10). Catalysed by enoyl-[acyl-carrier protein] reductase I: ADJ79_09430.
(17) Decanoyl-[acp] + Malonyl-[acyl-carrier protein] <=> 3-Oxododecanoyl-[acp]. Decanoyl-[acp] + Malonyl-[acyl-carrier protein] <=> 3-Oxododecanoyl-[acp] + CO2 + Acyl-carrier protein (R04963, EC 2.3.1.179, 2.3.1.41). Catalysed by 3-oxoacyl-[acyl-carrier-protein] synthase I: ADJ79_01950, ADJ79_03015; 3-oxoacyl-[acyl-carrier-protein] synthase II: ADJ79_05080.
(18) 3-Oxododecanoyl-[acp] <=> (3R)-3-Hydroxydodecanoyl-[acyl-carrier protein]. (3R)-3-Hydroxydodecanoyl-[acyl-carrier protein] + NADP+ <=> 3-Oxododecanoyl-[acp] + NADPH + H+ (R04964, EC 1.1.1.100). Catalysed by 3-oxoacyl-[acyl-carrier protein] reductase: fabG.
(19) (3R)-3-Hydroxydodecanoyl-[acyl-carrier protein] <=> trans-Dodec-2-enoyl-[acp]. (3R)-3-Hydroxydodecanoyl-[acyl-carrier protein] <=> trans-Dodec-2-enoyl-[acp] + H2O (R04965, EC 4.2.1.59). Catalysed by 3-hydroxyacyl-[acyl-carrier protein] dehydratase / trans-2-decenoyl-[acyl-carrier protein] isomerase: ADJ79_01945; 3-hydroxyacyl-[acyl-carrier-protein] dehydratase: ADJ79_01510.
(20) trans-Dodec-2-enoyl-[acp] <=> Dodecanoyl-[acyl-carrier protein]. Dodecanoyl-[acyl-carrier protein] + NAD+ <=> trans-Dodec-2-enoyl-[acp] + NADH + H+ (R04724, EC 1.3.1.9). Catalysed by enoyl-[acyl-carrier protein] reductase I: ADJ79_09430. Alternatively: Dodecanoyl-[acyl-carrier protein] + NADP+ <=> trans-Dodec-2-enoyl-[acp] + NADPH + H+ (R04725, EC 1.3.1.10). Catalysed by enoyl-[acyl-carrier protein] reductase I: ADJ79_09430.
(21) Dodecanoyl-[acyl-carrier protein] + Malonyl-[acyl-carrier protein] <=> 3-Oxotetradecanoyl-[acp]. Dodecanoyl-[acyl-carrier protein] + Malonyl-[acyl-carrier protein] <=> 3-Oxotetradecanoyl-[acp] + CO2 + Acyl-carrier protein (R04726, EC 2.3.1.179, 2.3.1.41). Catalysed by 3-oxoacyl-[acyl-carrier-protein] synthase I: ADJ79_01950, ADJ79_03015; 3-oxoacyl-[acyl-carrier-protein] synthase II: ADJ79_05080.
(22) 3-Oxotetradecanoyl-[acp] <=> (3R)-3-Hydroxytetradecanoyl-[acyl-carrier protein]. (3R)-3-Hydroxytetradecanoyl-[acyl-carrier protein] + NADP+ <=> 3-Oxotetradecanoyl-[acp] + NADPH + H+ (R04566, EC 1.1.1.100). Catalysed by 3-oxoacyl-[acyl-carrier protein] reductase: fabG.
(23) (3R)-3-Hydroxytetradecanoyl-[acyl-carrier protein] <=> trans-Tetradec-2-enoyl-[acp]. (3R)-3-Hydroxytetradecanoyl-[acyl-carrier protein] <=> trans-Tetradec-2-enoyl-[acp] + H2O (R04568, EC 4.2.1.59). Catalysed by 3-hydroxyacyl-[acyl-carrier protein] dehydratase / trans-2-decenoyl-[acyl-carrier protein] isomerase: ADJ79_01945; 3-hydroxyacyl-[acyl-carrier-protein] dehydratase: ADJ79_01510.
(24) trans-Tetradec-2-enoyl-[acp] <=> Tetradecanoyl-[acp]. Tetradecanoyl-[acp] + NAD+ <=> trans-Tetradec-2-enoyl-[acp] + NADH + H+ (R04966, EC 1.3.1.9). Catalysed by enoyl-[acyl-carrier protein] reductase I: ADJ79_09430. Alternatively: Tetradecanoyl-[acp] + NADP+ <=> trans-Tetradec-2-enoyl-[acp] + NADPH + H+ (R04967, EC 1.3.1.10). Catalysed by enoyl-[acyl-carrier protein] reductase I: ADJ79_09430.
(25) Tetradecanoyl-[acp] + Malonyl-[acyl-carrier protein] <=> 3-Oxohexadecanoyl-[acp]. Tetradecanoyl-[acp] + Malonyl-[acyl-carrier protein] <=> 3-Oxohexadecanoyl-[acp] + CO2 + Acyl-carrier protein (R04968, EC 2.3.1.179, 2.3.1.41). Catalysed by 3-oxoacyl-[acyl-carrier-protein] synthase I: ADJ79_01950, ADJ79_03015; 3-oxoacyl-[acyl-carrier-protein] synthase II: ADJ79_05080.
(26) 3-Oxohexadecanoyl-[acp] <=> (3R)-3-Hydroxypalmitoyl-[acyl-carrier protein]. (3R)-3-Hydroxypalmitoyl-[acyl-carrier protein] + NADP+ <=> 3-Oxohexadecanoyl-[acp] + NADPH + H+ (R04543, EC 1.1.1.100). Catalysed by 3-oxoacyl-[acyl-carrier protein] reductase: fabG.
(27) (3R)-3-Hydroxypalmitoyl-[acyl-carrier protein] <=> trans-Hexadec-2-enoyl-[acp]. (3R)-3-Hydroxypalmitoyl-[acyl-carrier protein] <=> trans-Hexadec-2-enoyl-[acp] + H2O (R04544, EC 4.2.1.59). Catalysed by 3-hydroxyacyl-[acyl-carrier protein] dehydratase / trans-2-decenoyl-[acyl-carrier protein] isomerase: ADJ79_01945; 3-hydroxyacyl-[acyl-carrier-protein] dehydratase: ADJ79_01510.
(28) trans-Hexadec-2-enoyl-[acp] <=> Hexadecanoyl-[acp]. Hexadecanoyl-[acp] + NAD+ <=> trans-Hexadec-2-enoyl-[acp] + NADH + H+ (R04969, EC 1.3.1.9). Catalysed by enoyl-[acyl-carrier protein] reductase I: ADJ79_09430. Alternatively: Hexadecanoyl-[acp] + NADP+ <=> trans-Hexadec-2-enoyl-[acp] + NADPH + H+ (R04970, EC 1.3.1.10). Catalysed by enoyl-[acyl-carrier protein] reductase I: ADJ79_09430.

Citrate cycle (TCA cycle, Krebs cycle) (module M00009, complete in this genome)
(1) Acetyl-CoA + Oxaloacetate <=> Citrate. Citrate + CoA <=> Acetyl-CoA + H2O + Oxaloacetate (R00351, EC 2.3.3.1). Catalysed by citrate synthase: gltA (ADJ79_02200).
(2) Citrate <=> Isocitrate. Citrate <=> cis-Aconitate + H2O (R01325, EC 4.2.1.3). Catalysed by aconitate hydratase 2 / 2-methylisocitrate dehydratase: ADJ79_02150. Then: Isocitrate <=> cis-Aconitate + H2O (R01900, EC 4.2.1.3). Catalysed by aconitate hydratase 2 / 2-methylisocitrate dehydratase: ADJ79_02150. Alternatively: Citrate <=> Isocitrate (R01324, EC 4.2.1.3). Catalysed by aconitate hydratase 2 / 2-methylisocitrate dehydratase: ADJ79_02150.
(3) Isocitrate <=> 2-Oxoglutarate. Isocitrate + NADP+ <=> Oxalosuccinate + NADPH + H+ (R01899, EC 1.1.1.42). Catalysed by isocitrate dehydrogenase: ADJ79_02050. Then: Oxalosuccinate <=> 2-Oxoglutarate + CO2 (R00268, EC 1.1.1.42). Catalysed by isocitrate dehydrogenase: ADJ79_02050. Alternatively: Isocitrate + NADP+ <=> 2-Oxoglutarate + CO2 + NADPH + H+ (R00267, EC 1.1.1.42). Catalysed by isocitrate dehydrogenase: ADJ79_02050.
(4) 2-Oxoglutarate + Enzyme N6-(lipoyl)lysine => [Dihydrolipoyllysine-residue succinyltransferase] S-succinyldihydrolipoyllysine. 2-Oxoglutarate + Thiamin diphosphate <=> 3-Carboxy-1-hydroxypropyl-ThPP + CO2 (R00621, EC 1.2.4.2). Catalysed by 2-oxoglutarate dehydrogenase E1 component: sucA (ADJ79_10130). Then: 3-Carboxy-1-hydroxypropyl-ThPP + Enzyme N6-(lipoyl)lysine <=> [Dihydrolipoyllysine-residue succinyltransferase] S-succinyldihydrolipoyllysine + Thiamin diphosphate (R03316, EC 1.2.4.2). Catalysed by 2-oxoglutarate dehydrogenase E1 component: sucA. Alternatively: 2-Oxoglutarate + Enzyme N6-(lipoyl)lysine <=> [Dihydrolipoyllysine-residue succinyltransferase] S-succinyldihydrolipoyllysine + CO2 (R01700, EC 1.2.4.2). Catalysed by 2-oxoglutarate dehydrogenase E1 component: sucA.
(5) [Dihydrolipoyllysine-residue succinyltransferase] S-succinyldihydrolipoyllysine => Succinyl-CoA + Enzyme N6-(dihydrolipoyl)lysine. Succinyl-CoA + Enzyme N6-(dihydrolipoyl)lysine <=> CoA + [Dihydrolipoyllysine-residue succinyltransferase] S-succinyldihydrolipoyllysine (R02570, EC 2.3.1.61). Catalysed by 2-oxoglutarate dehydrogenase E2 component (dihydrolipoamide succinyltransferase): ADJ79_10125.
(6) Enzyme N6-(dihydrolipoyl)lysine <=> Enzyme N6-(lipoyl)lysine. Enzyme N6-(dihydrolipoyl)lysine + NAD+ <=> Enzyme N6-(lipoyl)lysine + NADH + H+ (R07618, EC 1.8.1.4). Catalysed by dihydrolipoyl dehydrogenase: ADJ79_01705, ADJ79_10115.
(7) Succinyl-CoA <=> Succinate. ATP + Succinate + CoA <=> ADP + Orthophosphate + Succinyl-CoA (R00405, EC 6.2.1.5). Catalysed by succinyl-CoA synthetase alpha subunit: ADJ79_06550; succinyl-CoA synthetase beta subunit: sucC (ADJ79_06545). Alternatively: Succinyl-CoA + Acetate <=> Acetyl-CoA + Succinate (R10343, EC 2.8.3.18). Catalysed by succinyl-CoA:acetate CoA-transferase: ADJ79_10775.
(8) Succinate <=> Fumarate. Quinone + Succinate <=> Hydroquinone + Fumarate (R02164, EC 1.3.5.1). Catalysed by succinate dehydrogenase flavoprotein subunit: ADJ79_02185; succinate dehydrogenase iron-sulfur subunit: sdhB (ADJ79_02190); succinate dehydrogenase cytochrome b subunit: ADJ79_02175; succinate dehydrogenase membrane anchor subunit: ADJ79_02180.
(9) Fumarate <=> (S)-Malate. (S)-Malate <=> Fumarate + H2O (R01082, EC 4.2.1.2). Catalysed by fumarate hydratase, class II: ADJ79_00130.
(10) (S)-Malate <=> Oxaloacetate. (S)-Malate + NAD+ <=> Oxaloacetate + NADH + H+ (R00342, EC 1.1.1.37). Catalysed by malate dehydrogenase: ADJ79_02165.

Valine/isoleucine biosynthesis, pyruvate => valine / 2-oxobutanoate => isoleucine (module M00019, complete in this genome)
(1) Pyruvate <=> (S)-2-Acetolactate. (S)-2-Acetolactate + CO2 <=> 2 Pyruvate (R00226, EC 2.2.1.6). Catalysed by acetolactate synthase I/II/III large subunit: ADJ79_07380; acetolactate synthase I/III small subunit: ADJ79_07385.
(2) (S)-2-Acetolactate <=> 3-Hydroxy-3-methyl-2-oxobutanoic acid (R05071, EC 1.1.1.86). Catalysed by ketol-acid reductoisomerase: ADJ79_07395.
(3) 3-Hydroxy-3-methyl-2-oxobutanoic acid => (R)-2,3-Dihydroxy-3-methylbutanoate. (R)-2,3-Dihydroxy-3-methylbutanoate + NADP+ <=> 3-Hydroxy-3-methyl-2-oxobutanoic acid + NADPH + H+ (R04440, EC 1.1.1.86). Catalysed by ketol-acid reductoisomerase: ADJ79_07395.
* Alternative to steps 2-3: (S)-2-Acetolactate => (R)-2,3-Dihydroxy-3-methylbutanoate. (R)-2,3-Dihydroxy-3-methylbutanoate + NADP+ <=> (S)-2-Acetolactate + NADPH + H+ (R04439, EC 1.1.1.86). Catalysed by ketol-acid reductoisomerase: ADJ79_07395.
(4) (R)-2,3-Dihydroxy-3-methylbutanoate <=> 3-Methyl-2-oxobutanoic acid. (R)-2,3-Dihydroxy-3-methylbutanoate <=> 3-Methyl-2-oxobutanoic acid + H2O (R04441, EC 4.2.1.9). Catalysed by dihydroxy-acid dehydratase: ADJ79_01835.
(5) 3-Methyl-2-oxobutanoic acid <=> L-Valine. L-Valine + 2-Oxoglutarate <=> 3-Methyl-2-oxobutanoic acid + L-Glutamate (R01214, EC 2.6.1.42). Catalysed by branched-chain amino acid aminotransferase: ADJ79_04815.
(6) New starting compound: 2-Oxobutanoate <=> (S)-2-Aceto-2-hydroxybutanoate. Pyruvate + 2-Oxobutanoate <=> (S)-2-Aceto-2-hydroxybutanoate + CO2 (R08648, EC 2.2.1.6). Catalysed by acetolactate synthase I/II/III large subunit: ADJ79_07380; acetolactate synthase I/III small subunit: ADJ79_07385.
(7) (S)-2-Aceto-2-hydroxybutanoate <=> (R)-3-Hydroxy-3-methyl-2-oxopentanoate (R05069, EC 1.1.1.86). Catalysed by ketol-acid reductoisomerase: ADJ79_07395.
(8) (R)-3-Hydroxy-3-methyl-2-oxopentanoate => (R)-2,3-Dihydroxy-3-methylpentanoate. (R)-2,3-Dihydroxy-3-methylpentanoate + NADP+ <=> (R)-3-Hydroxy-3-methyl-2-oxopentanoate + NADPH + H+ (R05068, EC 1.1.1.86). Catalysed by ketol-acid reductoisomerase: ADJ79_07395.
(9) (R)-2,3-Dihydroxy-3-methylpentanoate <=> (S)-3-Methyl-2-oxopentanoic acid. (R)-2,3-Dihydroxy-3-methylpentanoate <=> (S)-3-Methyl-2-oxopentanoic acid + H2O (R05070, EC 4.2.1.9). Catalysed by dihydroxy-acid dehydratase: ADJ79_01835.
(10) (S)-3-Methyl-2-oxopentanoic acid <=> L-Isoleucine. L-Isoleucine + 2-Oxoglutarate <=> (S)-3-Methyl-2-oxopentanoic acid + L-Glutamate (R02199, EC 2.6.1.42). Catalysed by branched-chain amino acid aminotransferase: ADJ79_04815.

De novo purine biosynthesis, PRPP + glutamine => IMP (module M00048, complete in this genome)
(1) 5-Phospho-alpha-D-ribose 1-diphosphate + L-Glutamine <=> 5-Phosphoribosylamine. 5-Phosphoribosylamine + Diphosphate + L-Glutamate <=> L-Glutamine + 5-Phospho-alpha-D-ribose 1-diphosphate + H2O (R01072, EC 2.4.2.14). Catalysed by amidophosphoribosyltransferase: ADJ79_06395.
(2) 5-Phosphoribosylamine <=> 5'-Phosphoribosylglycinamide. ATP + 5-Phosphoribosylamine + Glycine <=> ADP + Orthophosphate + 5'-Phosphoribosylglycinamide (R04144, EC 6.3.4.13). Catalysed by phosphoribosylamine---glycine ligase: ADJ79_03805.
(3) 5'-Phosphoribosylglycinamide <=> 5'-Phosphoribosyl-N-formylglycinamide. 10-Formyltetrahydrofolate + 5'-Phosphoribosylglycinamide <=> Tetrahydrofolate + 5'-Phosphoribosyl-N-formylglycinamide (R04325, EC 2.1.2.2). Catalysed by phosphoribosylglycinamide formyltransferase 1: ADJ79_01670.
(4) 5'-Phosphoribosyl-N-formylglycinamide <=> 2-(Formamido)-N1-(5'-phosphoribosyl)acetamidine. ATP + 5'-Phosphoribosyl-N-formylglycinamide + L-Glutamine + H2O <=> ADP + Orthophosphate + 2-(Formamido)-N1-(5'-phosphoribosyl)acetamidine + L-Glutamate (R04463, EC 6.3.5.3). Catalysed by phosphoribosylformylglycinamidine synthase: ADJ79_01445.
(5) 2-(Formamido)-N1-(5'-phosphoribosyl)acetamidine <=> Aminoimidazole ribotide. ATP + 2-(Formamido)-N1-(5'-phosphoribosyl)acetamidine <=> ADP + Orthophosphate + Aminoimidazole ribotide (R04208, EC 6.3.3.1). Catalysed by phosphoribosylformylglycinamidine cyclo-ligase: ADJ79_12540.
(6) Aminoimidazole ribotide <=> 5-Carboxyamino-1-(5-phospho-D-ribosyl)imidazole. ATP + Aminoimidazole ribotide + HCO3- <=> ADP + Orthophosphate + 5-Carboxyamino-1-(5-phospho-D-ribosyl)imidazole (R07404, EC 6.3.4.18). Catalysed by 5-(carboxyamino)imidazole ribonucleotide synthase: ADJ79_06935.
(7) 5-Carboxyamino-1-(5-phospho-D-ribosyl)imidazole <=> 1-(5-Phospho-D-ribosyl)-5-amino-4-imidazolecarboxylate (R07405, EC 5.4.99.18). Catalysed by 5-(carboxyamino)imidazole ribonucleotide mutase: ADJ79_07415.
(8) 1-(5-Phospho-D-ribosyl)-5-amino-4-imidazolecarboxylate <=> 1-(5'-Phosphoribosyl)-5-amino-4-(N-succinocarboxamide)-imidazole. ATP + 1-(5-Phospho-D-ribosyl)-5-amino-4-imidazolecarboxylate + L-Aspartate <=> ADP + Orthophosphate + 1-(5'-Phosphoribosyl)-5-amino-4-(N-succinocarboxamide)-imidazole (R04591, EC 6.3.2.6). Catalysed by phosphoribosylaminoimidazole-succinocarboxamide synthase: ADJ79_06580.
(9) 1-(5'-Phosphoribosyl)-5-amino-4-(N-succinocarboxamide)-imidazole <=> 1-(5'-Phosphoribosyl)-5-amino-4-imidazolecarboxamide. 1-(5'-Phosphoribosyl)-5-amino-4-(N-succinocarboxamide)-imidazole <=> Fumarate + 1-(5'-Phosphoribosyl)-5-amino-4-imidazolecarboxamide (R04559, EC 4.3.2.2). Catalysed by adenylosuccinate lyase: ADJ79_04270.
(10) 1-(5'-Phosphoribosyl)-5-amino-4-imidazolecarboxamide <=> 1-(5'-Phosphoribosyl)-5-formamido-4-imidazolecarboxamide. 10-Formyltetrahydrofolate + 1-(5'-Phosphoribosyl)-5-amino-4-imidazolecarboxamide <=> Tetrahydrofolate + 1-(5'-Phosphoribosyl)-5-formamido-4-imidazolecarboxamide (R04560, EC 2.1.2.3). Catalysed by phosphoribosylaminoimidazolecarboxamide formyltransferase / IMP cyclohydrolase: purH (ADJ79_01195).
(11) 1-(5'-Phosphoribosyl)-5-formamido-4-imidazolecarboxamide <=> IMP. IMP + H2O <=> 1-(5'-Phosphoribosyl)-5-formamido-4-imidazolecarboxamide (R01127, EC 3.5.4.10). Catalysed by phosphoribosylaminoimidazolecarboxamide formyltransferase / IMP cyclohydrolase: purH.

Heme biosynthesis, plants and bacteria, glutamate => heme (module M00121, complete in this genome)
(1) L-Glutamate <=> L-Glutamyl-tRNA(Glu). tRNA(Glu) + L-Glutamate + ATP <=> L-Glutamyl-tRNA(Glu) + Diphosphate + AMP (R05578, EC 6.1.1.17). Catalysed by glutamyl-tRNA synthetase: ADJ79_06405.
(2) L-Glutamyl-tRNA(Glu) <=> (S)-4-Amino-5-oxopentanoate. L-Glutamyl-tRNA(Glu) + NADPH + H+ <=> (S)-4-Amino-5-oxopentanoate + tRNA(Glu) + NADP+ (R04109, EC 1.2.1.70). Catalysed by glutamyl-tRNA reductase: ADJ79_03550.
(3) (S)-4-Amino-5-oxopentanoate <=> 5-Aminolevulinate. 5-Aminolevulinate <=> (S)-4-Amino-5-oxopentanoate (R02272, EC 5.4.3.8). Catalysed by glutamate-1-semialdehyde 2,1-aminomutase: ADJ79_03160.
(4) 5-Aminolevulinate <=> Porphobilinogen. 2 5-Aminolevulinate <=> Porphobilinogen + 2 H2O (R00036, EC 4.2.1.24). Catalysed by porphobilinogen synthase: ADJ79_06915.
(5) Porphobilinogen <=> Hydroxymethylbilane. 4 Porphobilinogen + H2O <=> Hydroxymethylbilane + 4 Ammonia (R00084, EC 2.5.1.61). Catalysed by hydroxymethylbilane synthase: ADJ79_00870.
(6) Hydroxymethylbilane <=> Uroporphyrinogen III. Hydroxymethylbilane <=> Uroporphyrinogen III + H2O (R03165, EC 4.2.1.75). Catalysed by uroporphyrinogen-III synthase: ADJ79_00865.
(7) Uroporphyrinogen III <=> Coproporphyrinogen III. Uroporphyrinogen III <=> Coproporphyrinogen III + 4 CO2 (R03197, EC 4.1.1.37). Catalysed by uroporphyrinogen decarboxylase: ADJ79_09695.
(8) Coproporphyrinogen III <=> Protoporphyrinogen IX. Coproporphyrinogen III + Oxygen <=> Protoporphyrinogen IX + 2 CO2 + 2 H2O (R03220, EC 1.3.3.3). Catalysed by coproporphyrinogen III oxidase: ADJ79_03880. Alternatively: Coproporphyrinogen III + 2 S-Adenosyl-L-methionine <=> Protoporphyrinogen IX + 2 CO2 + 2 L-Methionine + 2 5'-Deoxyadenosine (R06895, EC 1.3.98.3). Catalysed by oxygen-independent coproporphyrinogen III oxidase: ADJ79_11280.
(9) Protoporphyrinogen IX <=> Protoporphyrin. Protoporphyrinogen IX + 3 Acceptor <=> Protoporphyrin + 3 Reduced acceptor (R12605, EC 1.3.99.-). Catalysed by protoporphyrinogen IX oxidase: ADJ79_00670.
(10) Protoporphyrin <=> Heme. Protoporphyrin + Fe2+ <=> Heme + 2 H+ (R00310, EC 4.98.1.1). Catalysed by protoporphyrin/coproporphyrin ferrochelatase: ADJ79_09945.

Histidine biosynthesis, PRPP => histidine (module M00026, complete in this genome)
(1) 5-Phospho-alpha-D-ribose 1-diphosphate <=> 1-(5-Phospho-D-ribosyl)-ATP. 1-(5-Phospho-D-ribosyl)-ATP + Diphosphate <=> ATP + 5-Phospho-alpha-D-ribose 1-diphosphate (R01071, EC 2.4.2.17). Catalysed by ATP phosphoribosyltransferase: hisG (ADJ79_05725); ATP phosphoribosyltransferase regulatory subunit: hisZ (ADJ79_01000).
(2) 1-(5-Phospho-D-ribosyl)-ATP <=> Phosphoribosyl-AMP. 1-(5-Phospho-D-ribosyl)-ATP + H2O <=> Phosphoribosyl-AMP + Diphosphate (R04035, EC 3.6.1.31). Catalysed by phosphoribosyl-ATP pyrophosphohydrolase: ADJ79_05735.
(3) Phosphoribosyl-AMP <=> 5-(5-Phospho-D-ribosylaminoformimino)-1-(5-phosphoribosyl)-imidazole-4-carboxamide. Phosphoribosyl-AMP + H2O <=> 5-(5-Phospho-D-ribosylaminoformimino)-1-(5-phosphoribosyl)-imidazole-4-carboxamide (R04037, EC 3.5.4.19). Catalysed by phosphoribosyl-AMP cyclohydrolase: hisI (ADJ79_05730).
(4) 5-(5-Phospho-D-ribosylaminoformimino)-1-(5-phosphoribosyl)-imidazole-4-carboxamide <=> N-(5'-Phospho-D-1'-ribulosylformimino)-5-amino-1-(5''-phospho-D-ribosyl)-4-imidazolecarboxamide (R04640, EC 5.3.1.16). Catalysed by phosphoribosylformimino-5-aminoimidazole carboxamide ribotide isomerase: ADJ79_02380.
(5) N-(5'-Phospho-D-1'-ribulosylformimino)-5-amino-1-(5''-phospho-D-ribosyl)-4-imidazolecarboxamide <=> D-erythro-1-(Imidazol-4-yl)glycerol 3-phosphate. N-(5'-Phospho-D-1'-ribulosylformimino)-5-amino-1-(5''-phospho-D-ribosyl)-4-imidazolecarboxamide + L-Glutamine <=> D-erythro-1-(Imidazol-4-yl)glycerol 3-phosphate + 1-(5'-Phosphoribosyl)-5-amino-4-imidazolecarboxamide + L-Glutamate (R04558, EC 4.3.2.10). Catalysed by imidazole glycerol-phosphate synthase subunit HisF: ADJ79_05965; imidazole glycerol-phosphate synthase subunit HisH: hisH (ADJ79_02390).
(6) D-erythro-1-(Imidazol-4-yl)glycerol 3-phosphate <=> 3-(Imidazol-4-yl)-2-oxopropyl phosphate. D-erythro-1-(Imidazol-4-yl)glycerol 3-phosphate <=> 3-(Imidazol-4-yl)-2-oxopropyl phosphate + H2O (R03457, EC 4.2.1.19). Catalysed by imidazoleglycerol-phosphate dehydratase: ADJ79_02405.
(7) 3-(Imidazol-4-yl)-2-oxopropyl phosphate <=> L-Histidinol phosphate. L-Histidinol phosphate + 2-Oxoglutarate <=> 3-(Imidazol-4-yl)-2-oxopropyl phosphate + L-Glutamate (R03243, EC 2.6.1.9). Catalysed by histidinol-phosphate aminotransferase: ADJ79_00765, ADJ79_02415.
(8) L-Histidinol phosphate <=> L-Histidinol. L-Histidinol phosphate + H2O <=> L-Histidinol + Orthophosphate (R03013, EC 3.1.3.15). Catalysed by histidinol-phosphatase: ADJ79_12530.
(9) L-Histidinol <=> L-Histidinal. L-Histidinol + NAD+ <=> L-Histidinal + NADH + H+ (R03012, EC 1.1.1.23). Catalysed by histidinol dehydrogenase: ADJ79_05375.
(10) L-Histidinal <=> L-Histidine. L-Histidinal + H2O + NAD+ <=> L-Histidine + NADH + H+ (R01163, EC 1.1.1.23). Catalysed by histidinol dehydrogenase: ADJ79_05375.

Lysine biosynthesis, succinyl-DAP pathway, aspartate => lysine (module M00016, complete in this genome)
(1) L-Aspartate <=> 4-Phospho-L-aspartate. ATP + L-Aspartate <=> ADP + 4-Phospho-L-aspartate (R00480, EC 2.7.2.4). Catalysed by aspartate kinase: ADJ79_11050.
(2) 4-Phospho-L-aspartate <=> L-Aspartate 4-semialdehyde. L-Aspartate 4-semialdehyde + Orthophosphate + NADP+ <=> 4-Phospho-L-aspartate + NADPH + H+ (R02291, EC 1.2.1.11). Catalysed by aspartate-semialdehyde dehydrogenase: ADJ79_01760.
(3) L-Aspartate 4-semialdehyde <=> (2S,4S)-4-Hydroxy-2,3,4,5-tetrahydrodipicolinate. L-Aspartate 4-semialdehyde + Pyruvate <=> (2S,4S)-4-Hydroxy-2,3,4,5-tetrahydrodipicolinate + H2O (R10147, EC 4.3.3.7). Catalysed by 4-hydroxy-tetrahydrodipicolinate synthase: ADJ79_11875.
(4) (2S,4S)-4-Hydroxy-2,3,4,5-tetrahydrodipicolinate <=> 2,3,4,5-Tetrahydrodipicolinate. 2,3,4,5-Tetrahydrodipicolinate + NAD+ + H2O <=> (2S,4S)-4-Hydroxy-2,3,4,5-tetrahydrodipicolinate + NADH + H+ (R04198, EC 1.17.1.8). Catalysed by 4-hydroxy-tetrahydrodipicolinate reductase: ADJ79_04150. Alternatively: 2,3,4,5-Tetrahydrodipicolinate + NADP+ + H2O <=> (2S,4S)-4-Hydroxy-2,3,4,5-tetrahydrodipicolinate + NADPH + H+ (R04199, EC 1.17.1.8). Catalysed by 4-hydroxy-tetrahydrodipicolinate reductase: ADJ79_04150.
(5) 2,3,4,5-Tetrahydrodipicolinate <=> N-Succinyl-2-L-amino-6-oxoheptanedioate. Succinyl-CoA + 2,3,4,5-Tetrahydrodipicolinate + H2O <=> CoA + N-Succinyl-2-L-amino-6-oxoheptanedioate (R04365, EC 2.3.1.117). Catalysed by 2,3,4,5-tetrahydropyridine-2,6-dicarboxylate N-succinyltransferase: ADJ79_00630.
(6) N-Succinyl-2-L-amino-6-oxoheptanedioate <=> N-Succinyl-LL-2,6-diaminoheptanedioate. N-Succinyl-LL-2,6-diaminoheptanedioate + 2-Oxoglutarate <=> N-Succinyl-2-L-amino-6-oxoheptanedioate + L-Glutamate (R04475, EC 2.6.1.17). Catalysed by acetylornithine/N-succinyldiaminopimelate aminotransferase: ADJ79_02565; N-succinyldiaminopimelate aminotransferase: ADJ79_00620.
(7) N-Succinyl-LL-2,6-diaminoheptanedioate <=> LL-2,6-Diaminoheptanedioate. N-Succinyl-LL-2,6-diaminoheptanedioate + H2O <=> Succinate + LL-2,6-Diaminoheptanedioate (R02734, EC 3.5.1.18). Catalysed by succinyl-diaminopimelate desuccinylase: ADJ79_01460.
(8) LL-2,6-Diaminoheptanedioate <=> meso-2,6-Diaminoheptanedioate (R02735, EC 5.1.1.7). Catalysed by diaminopimelate epimerase: ADJ79_03320.
(9) meso-2,6-Diaminoheptanedioate <=> L-Lysine. meso-2,6-Diaminoheptanedioate <=> L-Lysine + CO2 (R00451, EC 4.1.1.20). Catalysed by diaminopimelate decarboxylase: ADJ79_08045.

Cobalamin biosynthesis, cobyrinate a,c-diamide => cobalamin (module M00122, complete in this genome)
(1) Cob(II)yrinate a,c diamide <=> Adenosyl cobyrinate a,c diamide. 2 ATP + 2 Cob(II)yrinate a,c diamide + [Reduced NADPH---hemoprotein reductase] <=> 2 Triphosphate + 2 Adenosyl cobyrinate a,c diamide + [Oxidized NADPH---hemoprotein reductase] (R12184, EC 2.5.1.17). Catalysed by cob(I)alamin adenosyltransferase: ADJ79_04225; cob(I)alamin adenosyltransferase: ADJ79_00585.
(2) Adenosyl cobyrinate a,c diamide <=> Adenosyl cobyrinate hexaamide. Adenosyl cobyrinate a,c diamide + 4 L-Glutamine + 4 ATP + 4 H2O <=> Adenosyl cobyrinate hexaamide + 4 L-Glutamate + 4 Orthophosphate + 4 ADP (R05225, EC 6.3.5.10). Catalysed by adenosylcobyric acid synthase: ADJ79_09160.
(3) Adenosyl cobyrinate hexaamide <=> Adenosyl cobinamide. ATP + Adenosyl cobyrinate hexaamide + (R)-1-Aminopropan-2-ol <=> ADP + Orthophosphate + Adenosyl cobinamide (R07302, EC 6.3.1.10). Catalysed by adenosylcobinamide-phosphate synthase: ADJ79_02035.
(4) Adenosyl cobinamide <=> Adenosyl cobinamide phosphate. Adenosyl cobinamide + ATP <=> Adenosyl cobinamide phosphate + ADP (R05221, EC 2.7.1.156). Catalysed by adenosylcobinamide kinase / adenosylcobinamide-phosphate guanylyltransferase: ADJ79_00945. Alternatively: Adenosyl cobinamide + GTP <=> Adenosyl cobinamide phosphate + GDP (R06558, EC 2.7.1.156). Catalysed by adenosylcobinamide kinase / adenosylcobinamide-phosphate guanylyltransferase: ADJ79_00945.
* Alternative to steps 3-4: Adenosyl cobyrinate hexaamide <=> Adenosyl cobinamide phosphate. Adenosyl cobyrinate hexaamide + D-1-Aminopropan-2-ol O-phosphate + ATP <=> Adenosyl cobinamide phosphate + ADP + Orthophosphate (R06529, EC 6.3.1.10). Catalysed by adenosylcobinamide-phosphate synthase: ADJ79_02035.
(5) Adenosyl cobinamide phosphate <=> Adenosine-GDP-cobinamide. Adenosyl cobinamide phosphate + GTP <=> Adenosine-GDP-cobinamide + Diphosphate (R05222, EC 2.7.7.62). Catalysed by adenosylcobinamide kinase / adenosylcobinamide-phosphate guanylyltransferase: ADJ79_00945.
(6) New starting compound: Dimethylbenzimidazole <=> N1-(5-Phospho-alpha-D-ribosyl)-5,6-dimethylbenzimidazole. Nicotinate D-ribonucleotide + Dimethylbenzimidazole <=> Nicotinate + N1-(5-Phospho-alpha-D-ribosyl)-5,6-dimethylbenzimidazole + H+ (R04148, EC 2.4.2.21). Catalysed by nicotinate-nucleotide--dimethylbenzimidazole phosphoribosyltransferase: ADJ79_01035.
(7) N1-(5-Phospho-alpha-D-ribosyl)-5,6-dimethylbenzimidazole <=> alpha-Ribazole. N1-(5-Phospho-alpha-D-ribosyl)-5,6-dimethylbenzimidazole + H2O <=> alpha-Ribazole + Orthophosphate (R04594, EC 3.1.3.73). Catalysed by alpha-ribazole phosphatase: ADJ79_00115.
(8) Adenosine-GDP-cobinamide + alpha-Ribazole <=> Cobamide coenzyme. Cobamide coenzyme + GMP <=> Adenosine-GDP-cobinamide + alpha-Ribazole (R05223, EC 2.7.8.26). Catalysed by adenosylcobinamide-GDP ribazoletransferase: ADJ79_00120.

Deoxyribonucleotide biosynthesis, ADP/GDP/CDP/UDP => dATP/dGTP/dCTP/dUTP (module M00053, complete in this genome)
(1) ADP <=> dADP. dADP + Thioredoxin disulfide + H2O <=> Thioredoxin + ADP (R02017, EC 1.17.4.1). Catalysed by ribonucleoside-diphosphate reductase alpha chain: ADJ79_01570; ribonucleoside-diphosphate reductase beta chain: ADJ79_01525.
(2) dADP <=> dATP. ATP + dADP <=> ADP + dATP (R01137, EC 2.7.4.6). Catalysed by nucleoside-diphosphate kinase: ADJ79_04480.
(3) New starting compound: GDP <=> dGDP. dGDP + Thioredoxin disulfide + H2O <=> GDP + Thioredoxin (R02019, EC 1.17.4.1). Catalysed by ribonucleoside-diphosphate reductase alpha chain: ADJ79_01570; ribonucleoside-diphosphate reductase beta chain: ADJ79_01525.
(4) dGDP <=> dGTP. ATP + dGDP <=> ADP + dGTP (R01857, EC 2.7.4.6). Catalysed by nucleoside-diphosphate kinase: ADJ79_04480.
(5) New starting compound: CDP <=> dCDP. dCDP + Thioredoxin disulfide + H2O <=> Thioredoxin + CDP (R02024, EC 1.17.4.1). Catalysed by ribonucleoside-diphosphate reductase alpha chain: ADJ79_01570; ribonucleoside-diphosphate reductase beta chain: ADJ79_01525.
(6) dCDP <=> dCTP. ATP + dCDP <=> ADP + dCTP (R02326, EC 2.7.4.6). Catalysed by nucleoside-diphosphate kinase: ADJ79_04480.
(7) New starting compound: UDP <=> dUDP. dUDP + Thioredoxin disulfide + H2O <=> Thioredoxin + UDP (R02018, EC 1.17.4.1). Catalysed by ribonucleoside-diphosphate reductase alpha chain: ADJ79_01570; ribonucleoside-diphosphate reductase beta chain: ADJ79_01525.
